Path2Models BMID000000140472: Fatty acid elongation
Organism: Staphylococcus aureus (strain USA300 / TCH1516)
13 reactions and 5 genes.
The model assigns no subsystems; reactions are grouped by the KEGG pathway of their KEGG reaction, so a group may be only a fragment of its pathway. Arrows are two-way because the pipeline did not curate directions.

reaction | equation | compartment | EC | gene rule | PMID
MNXR343_i: butanoyl-CoA:acetyl-CoA C-butanoyltransferase | CoA + 3-oxohexanoyl-CoA <=> acetyl-CoA(4-) + butanoyl-CoA | intracellular | 2.3.1.155, 2.3.1.16, 2.3.1.9 | USA300HOU_0375 or USA300HOU_0569 or USA300HOU_0240 | -
MNXR344_i: Hexanoyl-CoA:acetyl-CoA C-acyltransferase | CoA + 3-oxooctanoyl-CoA <=> acetyl-CoA(4-) + hexanoyl-CoA | intracellular | 2.3.1.155, 2.3.1.16, 2.3.1.9 | USA300HOU_0240 | -
MNXR345_i: Octanoyl-CoA:acetyl-CoA C-acyltransferase | CoA + 3-oxodecanoyl-CoA <=> acetyl-CoA(4-) + octanoyl-CoA(4-) | intracellular | 2.3.1.155, 2.3.1.16, 2.3.1.9 | USA300HOU_0240 | -
MNXR346_i: Decanoyl-CoA:acetyl-CoA C-acyltransferase | CoA + 3-oxolauroyl-CoA <=> acetyl-CoA(4-) + decanoyl-CoA | intracellular | 2.3.1.155, 2.3.1.16, 2.3.1.9 | USA300HOU_0240 | -
MNXR347_i: Lauroyl-CoA:acetyl-CoA C-acyltransferase | CoA + 3-oxotetradecanoyl-CoA <=> acetyl-CoA(4-) + lauroyl-CoA(4-) | intracellular | 2.3.1.155, 2.3.1.16, 2.3.1.9 | USA300HOU_0240 | -
MNXR348_i: myristoyl-CoA:acetylCoA C-myristoyltransferase | CoA + 3-oxopalmitoyl-CoA(4-) <=> acetyl-CoA(4-) + myristoyl-CoA(4-) | intracellular | 2.3.1.155, 2.3.1.16, 2.3.1.9 | USA300HOU_0240 | -
MNXR2901_i: (S)-hydroxyhexanoyl-CoA:NAD+ oxidoreductase | H(+) + NADH(2-) + 3-oxohexanoyl-CoA <=> (S)-3-hydroxyhexanoyl-CoA + NAD(+) | intracellular | 1.1.1.211, 1.1.1.35 | USA300HOU_0241 | -
MNXR2902_i: (S)-hydroxyoctanoyl-CoA:NAD+ oxidoreductase | H(+) + NADH(2-) + 3-oxooctanoyl-CoA <=> (S)-3-hydroxyoctanoyl-CoA + NAD(+) | intracellular | 1.1.1.211, 1.1.1.35 | USA300HOU_0241 | -
MNXR2903_i: (S)-hydroxydecanoyl-CoA:NAD+ oxidoreductase | H(+) + NADH(2-) + 3-oxodecanoyl-CoA <=> (S)-3-hydroxydecanoyl-CoA + NAD(+) | intracellular | 1.1.1.211, 1.1.1.35 | USA300HOU_0241 | -
MNXR2904_i: (S)-3-hydroxydodecanoyl-CoA:NAD+ oxidoreductase | H(+) + NADH(2-) + 3-oxolauroyl-CoA <=> (S)-3-hydroxylauroyl-CoA + NAD(+) | intracellular | 1.1.1.211, 1.1.1.35 | USA300HOU_0241 | -
MNXR2905_i: (S)-3-Hydroxytetradecanoyl-CoA:NAD+ oxidoreductase | H(+) + NADH(2-) + 3-oxotetradecanoyl-CoA <=> (S)-3-hydroxytetradecanoyl-CoA + NAD(+) | intracellular | 1.1.1.211, 1.1.1.35 | USA300HOU_0241 | -
MNXR2906_i: (S)-3-Hydroxyhexadecanoyl-CoA:NAD+ oxidoreductase | H(+) + NADH(2-) + 3-oxopalmitoyl-CoA(4-) <=> NAD(+) + (S)-3-hydroxypalmitoyl-CoA | intracellular | 1.1.1.211, 1.1.1.35 | USA300HOU_0241 | -
MNXR1988_i: Palmitoyl-CoA hydrolase | H2O + palmitoyl-CoA <=> H(+) + palmitate + CoA | intracellular | 3.1.2.2, 3.1.2.22 | USA300HOU_0243 | -

Genes: USA300HOU_0375, USA300HOU_0569, USA300HOU_0240, USA300HOU_0241, USA300HOU_0243